One subsystem of Brevundimonas-naejangsanensis (paromita98/RECONSTRUCTION-OF-GENOME-SCALE-METABOLIC-MODEL), a genome-scale metabolic model of Brevundimonas naejangsanensis: 15 reactions and 1 gene.

1. 2-Chloro-2,5-dihydro-5-oxofuran-2-acetate lyase (decyclizing), EC 5.5.1.7
   2-Chloro-5-oxo-2,5-dihydrofuran-2-acetate ⇌ H+ + 3-Chloro-cis,cis-muconate  (cytosol)
   Genes: NZ_CP032707_1_1314157_1315272

2. rxn06910, EC 5.5.1.7
   3-Chloro-cis,cis-muconate ⇌ 4-Carboxymethylenebut-2-en-4-olide + Cl-  (cytosol)
   Genes: NZ_CP032707_1_1314157_1315272

3. rxn03693, EC 5.5.1.7
   Cl- + trans-2-Chlorodienelactone ⇌ 2,5-Dichloro-cis,cis-muconate  (cytosol)
   Genes: NZ_CP032707_1_1314157_1315272

4. 2-chloro-2,5-dihydro-5-oxofuran-2-acetate lyase, EC 5.5.1.7
   2,3,5-Trichloro-cis,cis-muconate ⇌ Cl- + 2,5-Dichloro-carboxymethylenebut-2-en-4-olide  (cytosol)
   Genes: NZ_CP032707_1_1314157_1315272

5. 2-chloro-2,5-dihydro-5-oxofuran-2-acetate lyase (decyclizing), EC 5.5.1.7
   2-Chloro-cis,cis-muconate ⇌ Cl- + trans-4-Carboxymethylenebut-2-en-4-olide  (cytosol)
   Genes: NZ_CP032707_1_1314157_1315272

6. 2,3,5-trichlorodienelactone lyase (decyclizing), EC 5.5.1.7
   Tetrachloro-cis,cis-muconate ⇌ Cl- + 2,3,5-Trichlorodienelactone  (cytosol)
   Genes: NZ_CP032707_1_1314157_1315272

7. chloromuconate cycloisomerase, EC 5.5.1.7
   3,5-Dichloro-2-methylmuconolactone ⇌ H+ + Cl- + 3-Chloro-2-methyldienelactone  (cytosol)
   Genes: NZ_CP032707_1_1314157_1315272

8. chloromuconate cycloisomerase, EC 5.5.1.7
   3,5-Dichloro-2-methylmuconate ⇌ Cl- + 2-Chloro-5-methyl-cis-dienelactone  (cytosol)
   Genes: NZ_CP032707_1_1314157_1315272

9. 4-Methylmuconolactone lyase (decyclizing), EC 5.5.1.1
   4-Methylmuconolactone ⇌ H+ + 3-Methyl-cis,cis-muconate  (cytosol)
   Genes: NZ_CP032707_1_1314157_1315272

10. rxn04646, EC 1.14.12.26
   H+ + O2 + NADH + Trichlorobenzene A → NAD + 3,4,6-Trichloro-cis-1,2-dihydroxycyclohexa-3,5-diene  (cytosol)

11. rxn04671, EC 1.14.12.26
   H+ + O2 + NADH + Chlorobenzene → NAD + 3-Chloro-cis-1,2-dihydroxycyclohexa-3,5-diene  (cytosol)

12. 5-fluoromuconolactone lyase (decyclizing), EC 5.5.1.7
   H+ + 2-Fluoro-cis,cis-muconate → 5-Fluoromuconolactone  (cytosol)
   Genes: NZ_CP032707_1_1314157_1315272

13. chloromuconate chloromuconate, EC 5.5.1.7
   H+ + 3,5-Dichloro-2-methylmuconate ⇌ 3,5-Dichloro-2-methylmuconolactone  (cytosol)
   Genes: NZ_CP032707_1_1314157_1315272

14. RXN-9853, EC 1.14.12.26
   H+ + O2 + NADH + 1,3-Dichlorobenzene → NAD + (1R,2S)-3,5-dichlorocyclohexa-3,5-diene-1,2-diol  (cytosol)

15. RXN-9878, EC 1.14.12.26
   H+ + O2 + NADH + o-Dichlorobenzene → NAD + (1R,2S)-3,4-dichlorocyclohexa-3,5-diene-1,2-diol  (cytosol)

Subsystem: 2,4-dichlorotoluene degradation